# Starch and sucrose metabolism - Campylobacter lari RM16712
KEGG pathway clm00500
Organism: Campylobacter lari RM16712 (Prokaryotes > Bacteria > Campylobacterota > Campylobacter)
Projected from a reference pathway through KEGG orthologs, so not all of it need apply to this organism.
Class: Metabolism > Carbohydrate metabolism

Reactions:
  D-Glucose 1-phosphate => UDP-glucose. UTP + D-Glucose 1-phosphate <=> Diphosphate + UDP-glucose (R00289, EC 2.7.7.9). Catalysed by UTP--glucose-1-phosphate uridylyltransferase: galU (UPTC16712_0262).
  D-Glucose 1-phosphate <=> D-Glucose 6-phosphate (R08639, EC 5.4.2.2). Catalysed by phosphomannomutase / phosphoglucomutase: UPTC16712_0268.
  D-Glucose 6-phosphate <=> D-Fructose 6-phosphate (R00771, EC 5.3.1.9). Catalysed by glucose-6-phosphate isomerase: pgi (UPTC16712_0261).
